LLm2 (Chrats-Melkonian/mi_cheese): Pyrimidine metabolism
Organism: an organism or community that the file does not name
4 reactions and 3 genes.
The model file names no subsystems; reactions are grouped by the subsystem or pathway that their identifiers have in BiGG, VMH, KEGG or MetaCyc, so a group may be only a fragment of its pathway.

1. DCMP deaminase, EC 3.5.4.12
   DCMP + H+ + H2O <-> DUMP + Ammonium  (cytosol)
   Genes: CHCC6086_ID_11_89

2. Pyrimidine-nucleoside phosphorylase (cytosine), EC 2.4.2.2
   Cytosine + Alpha-D-Ribose 1-phosphate -> Cytidine + Phosphate  (cytosol)
   Genes: CHCC6086_ID_19_286

3. ITP:cytidine 5'-phosphotransferase, EC 2.7.1.48
   Cytidine + ITP -> CMP + H+ + IDP  (cytosol)
   Genes: CHCC6086_ID_19_67

4. Uridine kinase (ITP:Uridine), EC 2.7.1.48
   ITP + Uridine -> H+ + IDP + UMP  (cytosol)
   Genes: CHCC6086_ID_19_67